D-Alanine metabolism in Nitrosomonas eutropha (strain C91)
Subsystem of Path2Models BMID000000140974, a genome-scale metabolic model of Nitrosomonas eutropha (strain C91). It holds 3 reactions and 5 genes.
The model assigns no subsystems; reactions are grouped by the KEGG pathway of their KEGG reaction, so a group may be only a fragment of its pathway. Arrows are two-way because the pipeline did not curate directions.

1. D-alanine:D-alanine ligase (ADP-forming), EC 6.3.2.4
   H(+) + D-alanyl-D-alanine + ADP + phosphate <-> 2 D-alanine zwitterion + ATP  (intracellular)
   Genes: Neut_0243 or MetaCyc_GHT6_252_MONOMER

2. D-Alanine:2-oxoglutarate aminotransferase, EC 2.6.1.21
   pyruvate + D-glutamate <-> D-alanine zwitterion + 2-oxoglutarate  (intracellular)
   Genes: Neut_0760

3. alanine racemase, EC 5.1.1.1
   D-alanine zwitterion <-> L-alanine zwitterion  (intracellular)
   Genes: Neut_1531 or MetaCyc_GHT6_1560_MONOMER

Genes: Neut_0243, MetaCyc_GHT6_252_MONOMER, Neut_0760, Neut_1531, MetaCyc_GHT6_1560_MONOMER